blankName (saracardoso/Metabolic_Models): Tricarboxylic acid cycle and glyoxylate/dicarboxylate metabolism
Organism: Homo sapiens
47 reactions and 53 genes.

1. MAR04111, EC 1.1.1.42
   H+ + oxalosuccinate -> AKG + CO2  (cytosol)
   Genes: IDH1 or IDH2
   Evidence: PMID 16489927, 9866202
   KEGG R00268; MetaNetX MNXR105305

2. MAR04112, EC 1.1.1.42
   H+ + oxalosuccinate -> AKG + CO2  (mitochondria)
   Genes: IDH1 or IDH2
   Evidence: PMID 16489927, 9866202
   KEGG R00268; MetaNetX MNXR105305

3. MAR04209, EC 1.2.4.2
   AKG + H+ + thiamin-PP -> 3-carboxy-1-hydroxypropyl-ThPP + CO2  (mitochondria)
   Genes: OGDH or DHTKD1 or OGDHL
   Evidence: PMID 10676873, 3207422
   KEGG R00621; MetaNetX MNXR105310 Closed in the default model.

4. MAR06413, EC 1.2.4.2
   3-carboxy-1-hydroxypropyl-ThPP + lipoamide -> S-succinyldihydrolipoamide + thiamin-PP  (mitochondria)
   Genes: OGDH or DHTKD1 or OGDHL
   Evidence: PMID 10676873
   KEGG R03316; MetaNetX MNXR105357, MNXR108089 Closed in the default model.

5. MAR06414, EC 2.3.1.61
   CoA + S-succinyldihydrolipoamide <-> dihydrolipoamide + succinyl-CoA  (mitochondria)
   Genes: DLST
   Evidence: PMID 8076640, 9620315
   KEGG R02570; MetaNetX MNXR107585, MNXR95656

6. MAR03787, EC 2.8.3.5
   acetoacetate + succinyl-CoA -> acetoacetyl-CoA + succinate  (mitochondria)
   Genes: OXCT1 or OXCT2
   Evidence: PMID 8751852
   Rhea 25481, 25480; KEGG R00410; MetaNetX MNXR102148

7. MAR04147, EC 6.2.1.4
   CoA + GTP + succinate <-> GDP + Pi + succinyl-CoA  (mitochondria)
   Genes: (SUCLG1 and SUCLG2) or (SUCLA2 and SUCLG1)
   Evidence: PMID 2943604, 3422742, 3956747, 9765291
   Rhea 22123, 22120; KEGG R00432; MetaNetX MNXR104637

8. MAR04152, EC 6.2.1.5
   ADP + Pi + succinyl-CoA <-> ATP + CoA + succinate  (mitochondria)
   Genes: (SUCLG1 and SUCLG2) or (SUCLA2 and SUCLG1)
   Evidence: PMID 2943604, 3956747, 9765291
   Rhea 17664, 17661; KEGG R00405; MetaNetX MNXR104635

9. MAR04652, EC 1.3.5.1
   fumarate + ubiquinol <-> succinate + ubiquinone  (mitochondria)
   Genes: SDHA and SDHB and SDHC and SDHD
   Evidence: PMID 2843227
   KEGG R02164; MetaNetX MNXR107340

10. MAR08743, EC 1.3.5.1
   FADH2 + fumarate <-> FAD + succinate  (mitochondria)
   Genes: SDHA and SDHB and SDHC and SDHD
   KEGG R00408; MetaNetX MNXR99636

11. MAR05297, EC 1.2.4.2
   AKG + CoA + NAD+ -> CO2 + NADH + succinyl-CoA  (mitochondria)
   Genes: DLD and OGDH and DLST
   Evidence: PMID 18004749, 18206986, 3207422
   KEGG R08549; MetaNetX MNXR95655

12. MAR06411, EC 1.2.4.2
   AKG + H+ + lipoamide -> CO2 + S-succinyldihydrolipoamide  (mitochondria)
   Genes: OGDH or DHTKD1 or OGDHL
   Evidence: PMID 10676873
   KEGG R01700; MetaNetX MNXR107130, MNXR95657

13. MAR04113, EC 1.1.1.42
   H+ + oxalosuccinate -> AKG + CO2  (peroxisome)
   Genes: IDH1 or IDH2
   Evidence: PMID 16489927, 9866202
   KEGG R00268; MetaNetX MNXR105305

14. MAR04149, EC 2.3.3.8
   ATP + citrate + CoA -> acetyl-CoA + ADP + OAA + Pi  (cytosol)
   Genes: ACLY
   Evidence: PMID 1371749, 7417478
   Rhea 21162, 21160; KEGG R00352; MetaNetX MNXR95268

15. MAR04139, EC 1.1.1.37
   H+ + NADH + OAA -> malate + NAD+  (cytosol)
   Genes: MDH1 or MDH1B
   Evidence: PMID 6625603, 7305925
   KEGG R00342; MetaNetX MNXR101439 Closed in the default model.

16. MAR04408, EC 4.2.1.2
   fumarate + H2O <-> malate  (cytosol)
   Genes: FH
   Evidence: PMID 7287666
   KEGG R01082; MetaNetX MNXR99705

17. MAR04410, EC 4.2.1.2
   fumarate + H2O <-> malate  (mitochondria)
   Genes: FH
   Evidence: PMID 7287666
   KEGG R01082; MetaNetX MNXR99705

18. MAR04141, EC 1.1.1.37
   H+ + NADH + OAA <-> malate + NAD+  (mitochondria)
   Genes: MDH2
   Evidence: PMID 6625603, 7305925
   Rhea 21435, 21432; KEGG R00342; MetaNetX MNXR101439

19. MAR04454, EC 4.2.1.3
   citrate <-> isocitrate  (cytosol)
   Genes: ACO1 or IREB2
   Evidence: PMID 15263083, 16511074
   KEGG R01324; MetaNetX MNXR95384

20. MAR00710, EC 1.1.1.42
   isocitrate + NADP+ -> AKG + CO2 + NADPH  (cytosol)
   Genes: IDH1 or IDH2
   Evidence: PMID 10521434, 15173171
   KEGG R00267; MetaNetX MNXR100781

21. MAR04585, EC 1.1.1.42
   H+ + NADPH + oxalosuccinate <-> isocitrate + NADP+  (cytosol)
   Genes: IDH1 or IDH2
   Evidence: PMID 10521434, 16489927, 9866202
   KEGG R01899; MetaNetX MNXR105340

22. MAR04458, EC 4.2.1.3
   cis-aconitate + H2O <-> citrate  (mitochondria)
   Genes: ACO2 or ACO1
   Evidence: PMID 15263083, 16511074
   Rhea 10231, 10228; KEGG R01325; MetaNetX MNXR105321, MNXR95386

23. MAR04145, EC 2.3.3.1, 2.3.3.3
   citrate + CoA + H+ <-> acetyl-CoA + H2O + OAA  (mitochondria)
   Genes: CS
   Evidence: PMID 12549038
   Rhea 16848, 16845; KEGG R00351; MetaNetX MNXR96920

24. MAR04456, EC 4.2.1.3
   citrate <-> isocitrate  (mitochondria)
   Genes: ACO2 or ACO1
   Evidence: PMID 15263083, 16511074
   KEGG R01324; MetaNetX MNXR95384

25. MAR03957, EC 1.1.1.41
   isocitrate + NAD+ -> AKG + CO2 + NADH  (mitochondria)
   Genes: IDH3G or IDH3B or IDH3A
   KEGG R00709; MetaNetX MNXR100782

26. MAR03958, EC 1.1.1.42
   isocitrate + NADP+ -> AKG + CO2 + NADPH  (mitochondria)
   Genes: IDH1 or IDH2
   KEGG R00267; MetaNetX MNXR100781

27. MAR04586, EC 1.1.1.42
   H+ + NADPH + oxalosuccinate <-> isocitrate + NADP+  (mitochondria)
   Genes: IDH1 or IDH2
   Evidence: PMID 10521434, 16489927, 9866202
   KEGG R01899; MetaNetX MNXR105340

28. MAR04588, EC 1.1.1.42
   H+ + NADH + oxalosuccinate <-> isocitrate + NAD+  (mitochondria)
   Genes: IDH1 or IDH2
   Evidence: PMID 10521434, 16489927, 18484410, 9866202
   MetaNetX MNXR105341

29. MAR04589, EC 4.2.1.3
   cis-aconitate + H2O <-> isocitrate  (mitochondria)
   Genes: ACO2 or ACO1
   Evidence: PMID 15263083, 16511074
   KEGG R01900; MetaNetX MNXR105342, MNXR95387

30. MAR05294, EC 4.1.-.-
   citrate -> acetate + OAA  (mitochondria)
   Genes: CLYBL
   Evidence: PMID 11741334
   Rhea 10761, 10760; KEGG R00362; MetaNetX MNXR96731

31. MAR04465, EC 1.1.1.79, 1.1.1.81
   H+ + hydroxypyruvate + NADPH -> glycerate + NADP+  (cytosol)
   Genes: GRHPR
   Evidence: PMID 2689175, 4835376, 8120891, 9463747
   KEGG R01392; MetaNetX MNXR100336

32. MAR08781
   ATP + glycerate -> 2-phospho-D-glycerate + ADP + H+  (cytosol)
   KEGG R08572; MetaNetX MNXR100329 Closed in the default model.

33. MAR04587, EC 1.1.1.42
   H+ + NADPH + oxalosuccinate <-> isocitrate + NADP+  (peroxisome)
   Genes: IDH1 or IDH2
   Evidence: PMID 10521434, 16489927, 9866202
   KEGG R01899; MetaNetX MNXR105340

34. MAR07706, EC 1.1.3.15
   glycolate + O2 -> glyoxalate + H2O2  (peroxisome)
   Genes: HAO1 or HAO2
   KEGG R00475; MetaNetX MNXR100338 Closed in the default model.

35. MAR07704, EC 1.1.3.15
   glyoxalate + H2O + O2 -> H+ + H2O2 + oxalate  (peroxisome)
   Genes: HAO1 or HAO2
   KEGG R00466; MetaNetX MNXR100305 Closed in the default model.

36. MAR08772, EC 2.7.1.3
   ATP + D-xylulose -> ADP + D-xylulose-1-phosphate + H+  (cytosol)
   Genes: KHK
   MetaNetX MNXR100937

37. MAR08773, EC 4.1.2.13
   D-xylulose-1-phosphate <-> DHAP + glycolaldehyde  (cytosol)
   Genes: ALDOC or ALDOB or ALDOA or LOC112694756
   KEGG R01785; MetaNetX MNXR99465

38. MAR08775, EC 1.2.1.4, 1.2.1.5
   glycolaldehyde + H2O + NAD+ -> glycolate + 2 H+ + NADH  (cytosol)
   Genes: ALDH3B1 or ALDH3A2 or ALDH3A1 or ALDH3B2 or ALDH9A1 or ALDH7A1 or ALDH1A3
   Rhea 20002, 20001; KEGG R01333; MetaNetX MNXR100065

39. MAR08774
   H+ + hydroxypyruvate -> CO2 + glycolaldehyde  (cytosol)
   KEGG R01393; MetaNetX MNXR100700 Closed in the default model.

40. MAR08777
   H+ + hydroxypyruvate -> CO2 + glycolaldehyde  (mitochondria)
   KEGG R01393; MetaNetX MNXR100700

41. MAR08778, EC 1.2.1.3
   glycolaldehyde + H2O + NAD+ -> glycolate + 2 H+ + NADH  (mitochondria)
   Genes: ALDH3A2 or ALDH2 or ALDH1B1 or ALDH9A1 or ALDH7A1
   Rhea 20002, 20001; KEGG R01333; MetaNetX MNXR100064

42. MAR08779
   glyoxalate + H+ + NADPH -> glycolate + NADP+  (mitochondria)
   Genes: GRHPR
   KEGG R00465; MetaNetX MNXR100332

43. MAR08780, EC 1.1.1.27
   glyoxalate + H2O + NAD+ -> 2 H+ + NADH + oxalate  (cytosol)
   Genes: LDHB or UEVLD or LDHC or LDHAL6A or LDHD or LDHAL6B
   MetaNetX MNXR100304

44. MAR08782, EC 1.1.1.79, 1.1.1.81
   H+ + hydroxypyruvate + NADH -> glycerate + NAD+  (cytosol)
   Genes: GRHPR
   KEGG R01388; MetaNetX MNXR100325, MNXR100701

45. Hydroxypyruvate Reductase (NADH), EC 1.1.1.27
   3 H+ + 2 hydroxypyruvate + NADH -> NAD+ + 2 (S)-Glycerate  (cytosol)
   Genes: (LDHB and LDHA) or LDHB or LDHA or LDHC or LDHAL6A or LDHD or LDHAL6B
   Evidence: PMID 14635115, 5635456
   MetaNetX MNXR100701

46. Malate Dehydrogenase, Peroxisomal
   NAD+ + malate -> H+ + NADH + OAA  (peroxisome)
   Evidence: PMID 17173541
   MetaNetX MNXR101439 Closed in the default model.

47. Citrate Lyase, EC 4.1.3.6
   citrate -> acetate + OAA  (cytosol)
   Genes: CLYBL
   Evidence: PMID 11741334
   Rhea 10761, 10760; MetaNetX MNXR96731